One subsystem of 28131.7 (emmamglass/PATHGENN), a genome-scale metabolic model of Prevotella intermedia: 15 reactions and 18 genes.
The model file names no subsystems; reactions are grouped by the subsystem or pathway that their identifiers have in BiGG, VMH, KEGG or MetaCyc, so a group may be only a fragment of its pathway.
The model names genes by KEGG entries, such as pit:PIN17_A0842. These are probably homologs, not this organism's own genes.

1. L-Cystine L-Cysteine-Lyase (Deaminating), EC 4.4.1.1, 4.4.1.8
   L-Cystine + H2O <-> Thiocysteine + NH3 + Pyruvate  (cytosol)
   Genes: pit:PIN17_A0842

2. Beta-cystathionase, EC 4.4.1.8
   (2R)-2-azaniumyl-4-{[(2R)-2-azaniumyl-2-carboxylatoethyl]sulfanyl}butanoate + H2O -> NH3 + Pyruvate + Homocysteine  (cytosol)
   Genes: pit:PIN17_A0842

3. 5-Methyltetrahydrofolate:L-homocysteine S-methyltransferase, EC 2.1.1.13
   5-Methyltetrahydrofolate + Homocysteine <-> L-Methionine + Tetrahydrofolate  (cytosol)
   Genes: daa:AKL17_2636

4. L-methionine:oxidized-thioredoxin S-oxidoreductase, EC 1.8.4.13, 1.8.4.14
   H2O + L-Methionine + trdox <-> L-Methionine S-oxide + trdrd  (cytosol)
   Genes: pit:PIN17_A0063

5. Methionine Adenosyltransferase, EC 2.5.1.6
   H2O + ATP + L-Methionine -> Phosphate + PPi + S-Adenosyl-L-methionine + H+  (cytosol)
   Genes: pit:PIN17_A0652

6. DNA (cytosine-5-)-methyltransferase, EC 2.1.1.37
   DNA cytosine + S-Adenosyl-L-methionine <-> DNA 5-methylcytosine + S-Adenosyl-homocysteine + H+  (cytosol)
   Genes: amij:EQM06_00700 or ank:AnaeK_3948 or azi:AzCIB_0130 or echg:FY206_05140 or cfc:CFLV_04935 or gle:CJD39_08640

7. S-Adenosyl-L-homocysteine homocysteinylribohydrolase, EC 3.2.2.9
   H2O + S-Adenosyl-homocysteine <-> S-Ribosylhomocysteine + Adenine  (cytosol)
   Genes: pit:PIN17_A1912

8. 5'-methylthioadenosine nucleosidase, EC 3.2.2.16, 3.2.2.9
   5-Methylthioadenosine + H2O <-> 5-Methylthio-D-ribose + Adenine  (cytosol)
   Genes: pit:PIN17_A1912

9. S-(5-deoxy-D-ribos-5-yl)-L-homocysteine homocysteine-lyase[(4S)-4,5-dihydroxypentan-2,3-dione-forming], EC 4.4.1.21
   S-Ribosylhomocysteine -> N-(3-Oxododecanoyl)homoserine lactone + Homocysteine  (cytosol)
   Genes: pit:PIN17_A1913

10. 2-keto-4-methylthiobutyrate transamination, EC 2.6.1.5, 2.6.1.57
   4-methylthio 2-oxobutyrate + L-Glutamate <-> 2-Oxoglutarate + L-Methionine  (cytosol)
   Genes: mdv:C5Q96_00430

11. (R)-2-hydroxyacid:NAD+ oxidoreductase, EC 1.1.1.272, 1.1.1.337
   (2R)-3-Sulfolactate + NAD <-> 3-Sulfopyruvate + NADH + H+  (cytosol)
   Genes: pit:PIN17_A0937

12. L-Serine hydro-lyase (deaminating), EC 4.3.1.17
   L-Serine <-> Dehydroalanine + H2O  (cytosol)
   Genes: pit:PIN17_0351

13. Serine Acetyltransferase, EC 2.3.1.30
   Acetyl-CoA + L-Serine <-> CoA + O-Acetyl-L-serine  (cytosol)
   Genes: mpl:Mpal_1220

14. Cysteine Synthase, EC 2.5.1.47, 2.5.1.65
   H2S + O-Acetyl-L-serine -> Acetate + L-Cysteine  (cytosol)
   Genes: pfla:Pflav_073950

15. L-Cysteine Hydrogen-Sulfide-Lyase (Deaminating; Pyruvate-Forming), EC 4.1.99.1, 4.4.1.1, 4.4.1.28
   H2O + L-Cysteine -> NH3 + Pyruvate + H+ + H2S  (cytosol)
   Genes: pit:PIN17_A0842 or mvu:Metvu_0638

Subsystem: Cysteine and methionine metabolism